EMBL GEMs Gordonia terrae 3612, a genome-scale metabolic model of Gordonia terrae 3612: subsystems with one or two reactions
The model file names no subsystems; reactions are grouped by the subsystem or pathway that their identifiers have in BiGG, VMH, KEGG or MetaCyc, so a group may be only a fragment of its pathway.

PHAs Metabolism
1. 3 Hydroxyacyl ACPCoA Transacylase
   (R)-3-Hydroxytetradecanoyl-[acyl-carrier protein] + CoA <=> Acyl carrier protein + (R)-3-hydroxytetradecanoyl-coa  (cytosol)
2. 3R  3 Hydroxyacyl CoANADP oxidoreductase, EC 1.1.1.36
   3-Oxotetradecanoyl-CoA + H+ + NADPH <=> NADP+ + (R)-3-hydroxytetradecanoyl-coa  (cytosol)
   Genes: BCM27_RS09480

Benzoate degradation
1. 3-oxoadipyl-CoA thiolase, EC 2.3.1.174
   CoA + 3-Oxoadipyl-CoA => Acetyl-CoA + Succinyl-CoA  (cytosol)
   Genes: BCM27_RS21640 or BCM27_RS22420 or BCM27_RS07985

Urea cycle and metabolism of amino groups
1. 4-Aminobutyraldehyde:NAD+ oxidoreductase, EC 1.2.1.3
   4-Aminobutanal + H2O + NADP+ => 4-Aminobutanoate + 2 H+ + NADPH  (cytosol)
   Genes: exaC

Aminosugars metabolism
1. Phosphoacetylglucosamine mutase, EC 5.4.2.3
   N-Acetyl-D-glucosamine 6-phosphate <=> N-Acetyl-D-glucosamine 1-phosphate  (cytosol)
   Genes: glmM

Carbohydrate Metabolism
1. Acetolactate decarboxylase, EC 4.1.1.5
   (S)-2-Acetolactate + H+ => CO2 + R Acetoin  (cytosol)

Nucleotides and nucleic acids
1. Deoxycytidine kinase, EC 2.7.1.145, 2.7.1.213, 2.7.1.74
   ATP + Deoxycytidine => ADP + DCMP + H+  (cytosol)
2. Uricase, EC 1.7.3.3
   2 H2O + O2 + Urate => Allantoin + CO2 + Hydrogen peroxide  (cytosol)
   Genes: uraH or (hpxO and BCM27_RS06610 and uraD and uraH)

Purine synthesis
1. Adenosine kinase
   Adenosine + GTP => AMP + GDP + H+  (cytosol)
   Genes: WP_004022920.1
2. Adenosine kinase
   Adenosine + DGTP => AMP + DGDP + H+  (cytosol)
   Genes: WP_004022920.1

Thiamine metabolism
1. 4 amino 5 hydroxymethyl 2 methylpyrimidine synthetase
   5-amino-1-(5-phospho-D-ribosyl)imidazole + 2 H+ => 4-Amino-5-hydroxymethyl-2-methylpyrimidine + Glycolaldehyde + Phosphate  (cytosol)

IMP Biosynthesis
1. Phosphoribosylaminoimidazole carboxylase, EC 4.1.1.21
   5-amino-1-(5-phospho-D-ribosyl)imidazole + CO2 <=> 5-amino-1-(5-phospho-D-ribosyl)imidazole-4-carboxylate + H+  (cytosol)
   Genes: BCM27_RS09630 and purE

Purine metabolism
1. Allantoin transport in via proton symport
   Allantoin [extracellular space] + H+ [extracellular space] <=> Allantoin [cytosol] + H+ [cytosol]
   Genes: BCM27_RS06605
2. Nucleoside diphosphate kinase  ATPIDP, EC 2.7.4.6
   ATP + IDP => ADP + ITP  (cytosol)
   Genes: ndk

Ubiquinone Biosynthesis
1. S-adenosylmethione:2-demthylmenaquinone methyltransferase (menaquinone 8)
   2-Demethylmenaquinone 8 + S-Adenosyl-L-methionine + H+ => S-Adenosyl-L-homocysteine + Menaquinol 8  (cytosol)
   Genes: BCM27_RS05865

Urea cycle/amino group metabolism
1. Arginase, EC 3.5.3.1
   L-Arginine + H2O => Ornithine + Urea  (cytosol)
   Genes: BCM27_RS01760

Alternate Carbon and Nitrogen source, Amines and Polyamines Metabolism
1. Betaine-aldehyde dehydrogenase, EC 1.2.1.8
   Betaine aldehyde + H2O + NADP+ => Glycine betaine + 2 H+ + NADPH  (cytosol)
   Genes: BCM27_RS04220 or BCM27_RS23230
2. CHOLINE-SULFATASE-RXN, EC 3.1.6.6
   H2O + Choline sulfate => Choline + H+ + Sulfate  (cytosol)
   Genes: BCM27_RS08225

Cellulose Metabolism
1. Celluase
   2 H2O + Cellulose (n=6 repeating units) => 3 Cellobiose  (cytosol)

Other Amino Acid Metabolism
1. Choline dehydrogenase, EC 1.1.1.1
   Choline + NAD+ => Betaine aldehyde + H+ + NADH  (cytosol)
   Genes: mftG or BCM27_RS04215
2. G glutamyltransferase, EC 2.3.2.2
   L-Alanine + Reduced glutathione => Cys-Gly + 5 L Glutamyl L alanine  (cytosol)
   Genes: WP_004021076.1 or (WP_004021076.1 and BCM27_RS07140)

Pyrimidine metabolism
1. DCMP deaminase, EC 3.5.4.12
   DCMP + H+ + H2O <=> DUMP + Ammonium  (cytosol)
2. DCTP deaminase, EC 3.5.4.13
   CTP + H+ + H2O => Ammonium + UTP  (cytosol)
   Genes: dcd

Secondary transporters
1. 2-dehydro-3-deoxy-D-gluconate transport via proton symport, reversible
   2-Dehydro-3-deoxy-D-gluconate [extracellular space] + H+ [extracellular space] <=> 2-Dehydro-3-deoxy-D-gluconate [cytosol] + H+ [cytosol]
2. D sorbitol transport in via proton symport
   H+ [extracellular space] + D-Sorbitol [extracellular space] => H+ [cytosol] + D-Sorbitol [cytosol]

Folate biosynthesis
1. Dihydroneopterin aldolase
   Dihydroneopterin => Glycolaldehyde + 2 Amino 4 hydroxy 6 hydroxymethyl 7 8 dihydropteridine  (cytosol)

UTP/CTP de novo Synthesis
1. DHORD3, EC 1.3.3.1
   (S)-Dihydroorotate + Menaquinone 6 <=> Orotate + Menaquinol 6  (cytosol)
   Genes: BCM27_RS12495

Riboflavin metabolism
1. GTP cyclohydrolase II
   GTP + 3 H2O => Formate + 2 H+ + Diphosphate + 2 5 Diamino 6 hydroxy 4 5 phosphoribosylamino pyrimidine  (cytosol)
   Genes: BCM27_RS08820 or ribB or BCM27_RS12145
2. Diaminohydroxyphosphoribosylaminopyrimidine deaminase
   H+ + H2O + 2 5 Diamino 6 hydroxy 4 5 phosphoribosylamino pyrimidine => 5-Amino-6-(5'-phosphoribosylamino)uracil + Ammonium  (cytosol)
   Genes: ribD

Methane metabolism
1. Formate dehydrogenase, EC 1.2.1.2
   Formate + NAD+ => CO2 + NADH  (cytosol)
   Genes: fdhD and WP_085944150.1

Wood Ljungadhl Pathway
1. Formate Dehydrogenase(Ferredoxin dependent)
   CO2 + H+ + Ferredoxin (reduced form 4:2) => Formate + Ferredoxin (oxidized form 4:2)  (cytosol)
   Genes: BCM27_RS00755

Photosynthesis
1. Ferredoxin---NADP+ reductase, EC 1.18.1.2
   H+ + NADP+ + 2 Reduced ferredoxin <=> NADPH + 2 Oxidized ferredoxin  (cytosol)
2. Mehler reaction, EC 1.6.3.2
   H+ + NADPH + 0.5 O2 => H2O + NADP+  (cytosol)
   Genes: BCM27_RS22080 or BCM27_RS04890

One carbon pool by folate
1. Glycine cleavage complex, EC 2.1.2.10
   5,6,7,8-Tetrahydrofolate + S Aminomethyldihydrolipoylprotein => 5,10-Methylenetetrahydrofolate + Ammonium + Dihydrolipolprotein  (cytosol)
   Genes: gcvT

Membrane Metabolism
1. GGLUCT2
   5 L Glutamyl L alanine => L-Alanine + 5-Oxoproline  (cytosol)

Glucan Metabolism
1. Glucan hydrolysis by beta-1,4- and beta-1,3 glucosidase
   3 H2O + Beta-1,3/1,4-glucan (Barley, n=4, Glc beta1->3,4 Glc) => 4 D-Glucose  (cytosol)
   Genes: WP_033204638.1 or BCM27_RS03650
2. Glucan hydrolysis by beta-1,4- and beta-1,3 glucosidase
   5 H2O + Beta-1,3/1,4-glucan (Barley, n=6, Glc beta1->3,4 Glc) => 6 D-Glucose  (cytosol)
   Genes: WP_033204638.1 or BCM27_RS03650

Glyoxylate Metabolism
1. Glycerate kinase, EC 2.7.1.31
   ATP + (R)-Glycerate => 3-Phospho-D-glycerate + ADP + H+  (cytosol)
   Genes: BCM27_RS15695 or BCM27_RS22925
2. OXACOAL, EC 6.2.1.8
   ATP + CoA + Oxalate => AMP + Oxalyl-CoA + Diphosphate  (cytosol)

Glutathione metabolism
1. Glutathione peridoxase, EC 1.11.1.9
   2 Reduced glutathione + Hydrogen peroxide => Oxidized glutathione + 2 H2O  (cytosol)
   Genes: BCM27_RS13220 or BCM27_RS04160
2. 5-Oxoproline amidohydrolase (ATP-hydrolysing) (ir), EC 3.5.2.9
   ATP + 2 H2O + 5-Oxoproline => ADP + L-Glutamate + H+ + Phosphate  (cytosol)
   Genes: BCM27_RS00320 or BCM27_RS00325

Tyrosine metabolism
1. 2-hydroxyhepta-2,4-diene-1,7-dioate isomerase
   2-Hydroxyhepta-2-4-dienedioate <=> 2-Oxohept-3-ene-1,7-dioate  (cytosol)
   Genes: BCM27_RS21345 or BCM27_RS16595
2. 2-oxo-hept-3-ene-1,7-dioate hydratase, EC 4.2.1.-
   H2O + 2-Oxohept-3-ene-1,7-dioate => 2,4-Dihydroxyhept-2-enedioate  (cytosol)
   Genes: BCM27_RS05040 or BCM27_RS21920

Terpenoid backbone biosynthesis
1. Hydroxymethylglutaryl-CoA lyase, EC 4.1.3.4
   Hydroxymethylglutaryl CoA => Acetoacetate + Acetyl-CoA  (cytosol)
   Genes: BCM27_RS14520

Glycine, serine, alanine, and threonine metabolism
1. HSDx, EC 1.1.1.3
   L-Homoserine + NAD+ <=> L-Aspartate 4-semialdehyde + H+ + NADH  (cytosol)
   Genes: BCM27_RS09930
2. Threonine aldolase, EC 4.1.2.5
   L-Threonine => Acetaldehyde + Glycine  (cytosol)
   Genes: BCM27_RS09980

Citrate cycle (TCA cycle)
1. Isocitrate dehydrogenase (NAD), EC 1.1.1.41
   Isocitrate + NAD+ <=> 2-Oxoglutarate + CO2 + NADH  (cytosol)
   Genes: BCM27_RS14605

ICIT transport
1. Isocitrate transport inout via proton symport
   H+ [extracellular space] + Isocitrate [extracellular space] <=> H+ [cytosol] + Isocitrate [cytosol]
   Genes: BCM27_RS24580

Channel-type facilitator
1. Potassium transport out via proton antiport
   Potassium [cytosol] + H+ [extracellular space] => H+ [cytosol] + Potassium [extracellular space]
   Genes: mnhG or BCM27_RS03435 or BCM27_RS03440 or BCM27_RS03445
2. Nitrite transport, extracellular
   Nitrite [cytosol] => Nitrite [extracellular space]
   Genes: BCM27_RS18125

Laminarine Metabolism
1. Laminaribiase
   H2O + Laminaribiose => 2 D-Glucose  (cytosol)
   Genes: BCM27_RS03650
2. Laminarinase (extracellular)
   14 H2O + Laminarin (n=30 repeat units, beta -1,3 glc) => 15 Laminaribiose  (extracellular space)
   Genes: WP_033204638.1

Inositol phosphate metabolism
1. Myo Inositol 1 phosphate synthase, EC 5.5.1.4
   D-Glucose 6-phosphate => 1D-myo-Inositol 1-phosphate  (cytosol)
   Genes: BCM27_RS24450 or BCM27_RS03700

Inositol Metabolism
1. Methylmalonate-semialdehyde dehydrogenase (malonic semialdehyde), EC 1.2.1.27
   CoA + Malonate semialdehyde + NAD+ => Acetyl-CoA + CO2 + NADH  (cytosol)
   Genes: BCM27_RS20125

Sugar Metabolism
1. MOTS
   Maltoheptaose => Maltooligosyltrehalose  (cytosol)
   Genes: treY
2. MOTH
   H2O + Maltooligosyltrehalose => Maltopentaose + Trehalose  (cytosol)
   Genes: treZ

NAD Metabolism
1. Nicotinate-mononucleotide adenylyltransferase, EC 6.3.5.1
   ATP + Deamino-NAD+ + L-Glutamine + H2O => AMP + L-Glutamate + H+ + NAD+ + Diphosphate  (cytosol)
   Genes: BCM27_RS20155
2. Nicotinamide ribonucleotide phosphohydrolase, EC 3.1.3.5
   H2O + NMN => Phosphate + N Ribosylnicotinamide C11H15N2O5  (cytosol)

Nicotinate and nicotinamide metabolism
1. NAPRTase, EC 2.4.2.11
   H+ + Nicotinate + 5-Phospho-alpha-D-ribose 1-diphosphate => Nicotinate D-ribonucleotide + Diphosphate  (cytosol)
   Genes: BCM27_RS10165

Other
1. Ammomnium proton dissociation
   H+ + Ammonia <=> Ammonium  (cytosol)
   Genes: none (spontaneous)

Biomass and maintenance functions
1. Nucleoside-triphosphatase (ATP), EC 3.6.4.9
   ATP + H2O => ADP + H+ + Phosphate  (cytosol)
   Genes: rsgA or dnaK or BCM27_RS03465 or rsgA
2. ATP maintenance requirement, EC 3.6.1.15, 3.6.1.3, 3.6.1.5
   ATP + H2O => ADP + H+ + Phosphate  (cytosol)
   Genes: none (spontaneous)

Nitrite metabolism
1. NTRARz
   Nitrate + Reduced thioredoxin => H2O + Nitrite + Oxidized thioredoxin  (cytosol)
   Genes: BCM27_RS11485

Photorespiration/Glyoxylate Degredation
1. Oxalate decarboxylase, EC 4.1.1.2
   H+ + Oxalate => CO2 + Formate  (cytosol)

Gluconeogenesis
1. Pyruvate dehydrogenase (lipoamide), EC 1.2.4.1
   H+ + Pyruvate + Lipoamide => CO2 + S-Acetyldihydrolipoamide  (cytosol)
   Genes: lpdA or (BCM27_RS24765 and pdhA)
2. Pyruvate dehydrogenase (dihydrolipoamide) reversible, EC 2.3.1.12
   CoA + S-Acetyldihydrolipoamide <=> Acetyl-CoA + Dihydrolipoamide  (cytosol)
   Genes: BCM27_RS24770

Phenylalanine metabolism
1. L-Phenylalanine carboxy-lyase, EC 4.1.1.53
   H+ + L-Phenylalanine => CO2 + Phenethylamine  (cytosol)
2. Phenethylamine oxidase, EC 1.4.3.6
   H2O + O2 + Phenethylamine => Hydrogen peroxide + Ammonium + Phenylacetaldehyde  (cytosol)
   Genes: BCM27_RS04725

Respiration
1. Polyphosphate kinase
   ATP + Diphosphate => ADP + Inorganic triphosphate  (cytosol)
   Genes: BCM27_RS03830 or BCM27_RS16540
2. Polyphosphate kinase
   ATP + Phosphate => ADP + Diphosphate  (cytosol)
   Genes: BCM27_RS03830

CoA Biosynthesis
1. 4'-Phosphopantothenate:L-cysteine ligase, EC 6.3.2.5
   D-4'-Phosphopantothenate + ATP + L-Cysteine => N-((R)-4-Phosphopantothenoyl)-L-cysteine + AMP + H+ + Diphosphate  (cytosol)
   Genes: coaBC

Vitamin B6 metabolism
1. Pyridoxine oxidase, EC 1.4.3.5
   O2 + Pyridoxine => Hydrogen peroxide + Pyridoxal  (cytosol)
   Genes: BCM27_RS21510 or WP_004020169.1

Pyridoxine Metabolism
1. Pyridoxal oxidase, EC 1.4.3.5
   2 Hydrogen peroxide + Pyridoxamine => 2 H2O + Ammonium + 0.5 O2 + Pyridoxal  (cytosol)
   Genes: BCM27_RS21510 or WP_004020169.1

Nucleotides
1. Sulfate adenylyltransferase, EC 2.7.7.4
   ATP + H+ + Sulfate => Adenosine 5'-phosphosulfate + Diphosphate  (cytosol)
   Genes: WP_004023142.1 and cysC

Cofactor Metabolism
1. SHCHCS
   Isochorismate + Succinic semialdehyde => 2-Succinyl-6-hydroxy-2,4-cyclohexadiene-1-carboxylate + Pyruvate  (cytosol)
   Genes: menD
2. SHCHF2
   Fe2+ + Sirohydrochlorin 2 => 2 H+ + Siroheme  (cytosol)
   Genes: WP_033203555.1

Oxidoreduction of electron transfer metabolites
1. Succinyl-coA reductase (NADPH), EC 1.2.1.76
   H+ + NADPH + Succinyl-CoA <=> CoA + NADP+ + Succinic semialdehyde  (cytosol)
   Genes: WP_033206139.1

Energy Metabolism
1. Succinate dehydrogenase cytochrome b
   FADH2 + Ubiquinone => FAD + Ubiquinol  (cytosol)
   Genes: BCM27_RS03745

Cofactor and Prosthetic Group Metabolism
1. Hydrogen peroxide reductase (thioredoxin), EC 1.11.1.16
   Hydrogen peroxide + Reduced thioredoxin => 2 H2O + Oxidized thioredoxin  (cytosol)
   Genes: BCM27_RS04160 or (bcp and trxA) or (bcp and trxA) or (bcp and WP_033203573.1)

Tryptophan metabolism
1. Tryptophan transaminase, EC 2.6.1.27
   2-Oxoglutarate + L-Tryptophan <=> L-Glutamate + Indolepyruvate  (cytosol)
   Genes: BCM27_RS21065 or BCM27_RS01790

UREA CYCLE
1. Urease, EC 3.5.1.5
   2 H+ + H2O + Urea => CO2 + 2 Ammonium  (cytosol)
   Genes: BCM27_RS13970 and BCM27_RS13975 and BCM27_RS13980

Transport, ABC system
1. Urea transport via ABC system (periplasm)
   ATP [cytosol] + H2O [cytosol] + Urea [periplasm] => ADP [cytosol] + H+ [cytosol] + Phosphate [cytosol] + Urea [cytosol]
   Genes: BCM27_RS14620 and urtE and urtD and urtC and urtA

Xylan Metabolism
1. Exo-xylosidase
   2 H2O + Xylotriose <=> 3 D-Xylose  (cytosol)
   Genes: BCM27_RS03650
2. Exo-xylosidase
   H2O + Xylobiose <=> 2 D-Xylose  (cytosol)
   Genes: BCM27_RS03650